Valine, leucine and isoleucine degradation in Parvimonas micra (metagenomic species pangenome msp_1234)
Subsystem of Gut microbiome atlas model msp_1234, a genome-scale metabolic model of Parvimonas micra (metagenomic species pangenome msp_1234). It holds 3 reactions.
The model file names no subsystems; reactions are grouped by the subsystem or pathway that their identifiers have in BiGG, VMH, KEGG or MetaCyc, so a group may be only a fragment of its pathway.

1. L-Isoleucine:2-oxoglutarate aminotransferase, EC 2.6.1.42
   2-Oxoglutarate + L-Isoleucine <=> L-Glutamate + 3MOP  (cytosol)

2. (S)-Methylmalonate semialdehyde:NAD+ oxidoreductase, EC 1.2.1.3
   H2O + NAD + 3-Oxo-2-methylpropanoate => NADH + 2 H+ + Methylmalonate  (cytosol)

3. 3-Methylbutanoyl-CoA:(acceptor) 2,3-oxidoreductase, EC 1.3.99.3, 1.3.99.10
   FADH2 + Dimethylacryloyl-CoA => FAD + Isovaleryl-CoA  (cytosol)